Pathway: Methane metabolism - Sphingopyxis sp. YF1
KEGG pathway spyf00680
Organism: Sphingopyxis sp. YF1 (Prokaryotes > Bacteria > Alphaproteobacteria > Sphingopyxis)
The steps and any description are KEGG's general ones. This genome's genes are matched to them by orthology.
Class: Metabolism > Energy metabolism

Serine biosynthesis, glycerate-3P => serine (module M00020, complete in this genome):
1. 3-Phospho-D-glycerate => 3-Phosphonooxypyruvate. 3-Phospho-D-glycerate + NAD+ <=> 3-Phosphonooxypyruvate + NADH + H+ (R01513, EC 1.1.1.95). Catalysed by D-3-phosphoglycerate dehydrogenase / 2-oxoglutarate reductase: EAO27_12110.
2. 3-Phosphonooxypyruvate => O-Phospho-L-serine. O-Phospho-L-serine + 2-Oxoglutarate <=> 3-Phosphonooxypyruvate + L-Glutamate (R04173, EC 2.6.1.52). Catalysed by phosphoserine aminotransferase: EAO27_12105.
3. O-Phospho-L-serine => L-Serine. O-Phospho-L-serine + H2O <=> L-Serine + Orthophosphate (R00582, EC 3.1.3.3). Catalysed by phosphoserine phosphatase: serB (EAO27_10355).

Further reactions:
Glycine => L-Serine. 5,10-Methylenetetrahydrofolate + Glycine + H2O <=> Tetrahydrofolate + L-Serine (R00945, EC 2.1.2.1). Catalysed by glycine hydroxymethyltransferase: EAO27_06320.
2-Phospho-D-glycerate <=> Phosphoenolpyruvate. 2-Phospho-D-glycerate <=> Phosphoenolpyruvate + H2O (R00658, EC 4.2.1.11). Catalysed by enolase 1/2/3: EAO27_06450, EAO27_09135, EAO27_10010.
Phosphoenolpyruvate => Oxaloacetate. Orthophosphate + Oxaloacetate <=> H2O + Phosphoenolpyruvate + CO2 (R00345, EC 4.1.1.31). Catalysed by phosphoenolpyruvate carboxylase: EAO27_19015.
Oxaloacetate => (S)-Malate. (S)-Malate + NAD+ <=> Oxaloacetate + NADH + H+ (R00342, EC 1.1.1.37). Catalysed by malate dehydrogenase: mdh (EAO27_02250).
Acetate <=> Acetyl-CoA. ATP + Acetate + CoA <=> AMP + Diphosphate + Acetyl-CoA (R00235, EC 6.2.1.1). Catalysed by acetyl-CoA synthetase: acs (EAO27_14690).
(2R)-3-Sulfolactate => 3-Sulfopyruvate. (2R)-3-Sulfolactate + NAD+ <=> 3-Sulfopyruvate + NADH + H+ (R07136, EC 1.1.1.37). Catalysed by malate dehydrogenase: mdh.
Glycerone phosphate <=> D-Fructose 1,6-bisphosphate. D-Fructose 1,6-bisphosphate <=> Glycerone phosphate + D-Glyceraldehyde 3-phosphate (R01068, EC 4.1.2.13). Catalysed by fructose-bisphosphate aldolase, class I: EAO27_07740.
D-Fructose 1,6-bisphosphate => D-Fructose 6-phosphate. D-Fructose 1,6-bisphosphate + H2O <=> D-Fructose 6-phosphate + Orthophosphate (R00762, EC 3.1.3.11). Catalysed by fructose-1,6-bisphosphatase II / sedoheptulose-1,7-bisphosphatase: glpX (EAO27_19770).
L-Serine => 5,10-Methylenetetrahydromethanopterin. L-Serine + 5,6,7,8-Tetrahydromethanopterin <=> 5,10-Methylenetetrahydromethanopterin + Glycine + H2O (R09099, EC 2.1.2.1). Catalysed by glycine hydroxymethyltransferase: EAO27_06320.
2-Phospho-D-glycerate <=> 3-Phospho-D-glycerate (R01518, EC 5.4.2.11). Catalysed by 2,3-bisphosphoglycerate-dependent phosphoglycerate mutase: EAO27_17865.
S-(Hydroxymethyl)glutathione => S-Formylglutathione. S-(Hydroxymethyl)glutathione + NAD+ <=> S-Formylglutathione + NADH + H+ (R06983, EC 1.1.1.284). Catalysed by S-(hydroxymethyl)glutathione dehydrogenase / alcohol dehydrogenase: EAO27_13300, EAO27_18975.
S-Formylglutathione => Formate. S-Formylglutathione + H2O <=> Formate + Glutathione (R00527, EC 3.1.2.12). Catalysed by S-formylglutathione hydrolase: fghA (EAO27_13270).

Modules complete in this genome:
Serine biosynthesis, glycerate-3P => serine (M00020)
